SGB_006 (petemeng/metagenomics-best-practices): PWY-8279
Organism: an organism or community that the file does not name
106 reactions and 17 genes.

1. Butanoate:CoA ligase (AMP-forming) (rxn00873_c0), EC 6.2.1.2, 6.2.1.3
   ATP + CoA + Butyrate => PPi + H+ + AMP + Butyryl-CoA  (cytosol)
   Genes: SGB_006__k141_14574_10 or SGB_006__k141_26827_2 or SGB_006__k141_30010_7 or SGB_006__k141_45418_13 or SGB_006__k141_46508_5
   KEGG R01176; MetaNetX MNXR106852

2. Palmitate:CoA ligase (AMP-forming) (rxn00947_c0), EC 6.2.1.2, 6.2.1.3
   ATP + CoA + Palmitate => PPi + H+ + AMP + Palmitoyl-CoA  (cytosol)
   Genes: SGB_006__k141_14574_10 or SGB_006__k141_26827_2 or SGB_006__k141_30010_7 or SGB_006__k141_45418_13 or SGB_006__k141_46508_5
   KEGG R01280; MetaNetX MNXR99153

3. FACOAL140(ISO) (rxn05247_c0), EC 6.2.1.2, 6.2.1.3
   ATP + CoA + fa1 => PPi + AMP + fa1coa  (cytosol)
   Genes: SGB_006__k141_14574_10 or SGB_006__k141_26827_2 or SGB_006__k141_30010_7 or SGB_006__k141_45418_13 or SGB_006__k141_46508_5

4. FACOAL150(anteiso) (rxn05248_c0), EC 6.2.1.2, 6.2.1.3
   ATP + CoA + fa4 => PPi + AMP + fa4coa  (cytosol)
   Genes: SGB_006__k141_14574_10 or SGB_006__k141_26827_2 or SGB_006__k141_30010_7 or SGB_006__k141_45418_13 or SGB_006__k141_46508_5

5. FACOAL150(ISO) (rxn05249_c0), EC 6.2.1.2, 6.2.1.3
   ATP + CoA + fa3 => PPi + AMP + fa3coa  (cytosol)
   Genes: SGB_006__k141_14574_10 or SGB_006__k141_26827_2 or SGB_006__k141_30010_7 or SGB_006__k141_45418_13 or SGB_006__k141_46508_5

6. FACOAL160(ISO) (rxn05250_c0), EC 6.2.1.2, 6.2.1.3
   ATP + CoA + fa6 => PPi + AMP + fa6coa  (cytosol)
   Genes: SGB_006__k141_14574_10 or SGB_006__k141_26827_2 or SGB_006__k141_30010_7 or SGB_006__k141_45418_13 or SGB_006__k141_46508_5

7. FACOAL170(anteiso) (rxn05251_c0), EC 6.2.1.2, 6.2.1.3
   ATP + CoA + fa12 => PPi + AMP + fa12coa  (cytosol)
   Genes: SGB_006__k141_14574_10 or SGB_006__k141_26827_2 or SGB_006__k141_30010_7 or SGB_006__k141_45418_13 or SGB_006__k141_46508_5

8. FACOAL170(ISO) (rxn05252_c0), EC 6.2.1.2, 6.2.1.3
   ATP + CoA + fa11 => PPi + AMP + fa11coa  (cytosol)
   Genes: SGB_006__k141_14574_10 or SGB_006__k141_26827_2 or SGB_006__k141_30010_7 or SGB_006__k141_45418_13 or SGB_006__k141_46508_5

9. (3R)-3-Hydroxybutanoyl-[acyl-carrier-protein] hydro-lyase (rxn05329_c0), EC 4.2.1.59
   (R)-3-Hydroxybutanoyl-[acyl-carrier protein] => H2O + But-2-enoyl-[acyl-carrier protein]  (cytosol)
   Genes: SGB_006__k141_27592_3 or SGB_006__k141_45597_4 or SGB_006__k141_5325_1
   KEGG R04428; MetaNetX MNXR94886

10. 3-hydroxyacyl-[acyl-carrier-protein] dehydratase (n-C4:0) (rxn07981_c0), EC 4.2.1.59
   (R)-3-Hydroxyacyl-[acyl-carrier protein] <=> H2O + But-2-enoyl-[acyl-carrier protein]  (cytosol)
   Genes: SGB_006__k141_27592_3 or SGB_006__k141_45597_4 or SGB_006__k141_5325_1

11. (3R)-3-Hydroxybutanoyl-[acyl-carrier-protein] hydro-lyase (rxn05330_c0), EC 2.3.1.85, 2.3.1.86
   D-3-Hydroxyhexanoyl-[acp] <=> H2O + (2E)-Hexenoyl-[acp]  (cytosol)
   Genes: SGB_006__k141_14574_10 or SGB_006__k141_26827_2 or SGB_006__k141_27592_3 or SGB_006__k141_30010_7 or SGB_006__k141_45418_13 or SGB_006__k141_45597_4 or SGB_006__k141_46508_5 or SGB_006__k141_5325_1
   KEGG R04954; MetaNetX MNXR94887

12. Hexanoyl-[acyl-carrier protein]:oxoacyl- and enoyl-reducing and thioester-hydrolysing) (rxn05357_c0), EC 2.3.1.85, 2.3.1.86
   H+ + NADPH + (2E)-Hexenoyl-[acp] => NADP + Hexanoyl-ACP  (cytosol)
   Genes: SGB_006__k141_14574_10 or SGB_006__k141_26827_2 or SGB_006__k141_30010_7 or SGB_006__k141_45418_13 or SGB_006__k141_46508_5
   KEGG R04956; MetaNetX MNXR109247

13. hexanoyl-[acyl-carrier protein]:malonyl-[acyl-carrier-protein] C-acyltransferase (decarboxylating) (rxn05350_c0), EC 2.3.1.179, 2.3.1.41
   H+ + Hexanoyl-ACP + Malonyl-acyl-carrierprotein- => CO2 + 3-oxooctanoyl-acp + ACP  (cytosol)
   Genes: SGB_006__k141_13347_2 or SGB_006__k141_14574_10 or SGB_006__k141_26827_2 or SGB_006__k141_29131_1 or SGB_006__k141_30010_7 or SGB_006__k141_38698_2 or SGB_006__k141_39904_1 or SGB_006__k141_45418_13 or SGB_006__k141_46508_5 or SGB_006__k141_48981_3
   KEGG R04957; MetaNetX MNXR109248

14. (3R)-3-Hydroxyoctanoyl-[acyl-carrier-protein]:NADP+ oxidoreductase (rxn05341_c0), EC 2.3.1.85, 2.3.1.86
   NADP + (R)-3-Hydroxyoctanoyl-[acyl-carrier protein] <=> H+ + NADPH + 3-oxooctanoyl-acp  (cytosol)
   Genes: SGB_006__k141_14574_10 or SGB_006__k141_26827_2 or SGB_006__k141_29131_2 or SGB_006__k141_30010_7 or SGB_006__k141_45418_13 or SGB_006__k141_46508_5 or SGB_006__k141_48981_1
   KEGG R04536; MetaNetX MNXR94953

15. (3R)-3-Hydroxypalmitoyl-[acyl-carrier-protein] hydro-lyase (rxn05332_c0), EC 2.3.1.85, 2.3.1.86
   R-3-hydroxypalmitoyl-acyl-carrierprotein- <=> H2O + (2E)-Hexadecenoyl-[acp]  (cytosol)
   Genes: SGB_006__k141_14574_10 or SGB_006__k141_26827_2 or SGB_006__k141_27592_3 or SGB_006__k141_30010_7 or SGB_006__k141_45418_13 or SGB_006__k141_45597_4 or SGB_006__k141_46508_5 or SGB_006__k141_5325_1
   KEGG R04544; MetaNetX MNXR94881

16. Hexadecanoyl-[acyl-carrier protein:malonyl-CoA C-acyltransferase(decarboxylating, oxoacyl- and enoyl-reducing and thioester-hydrolysing) (rxn05354_c0), EC 2.3.1.85, 2.3.1.86
   H+ + NADPH + (2E)-Hexadecenoyl-[acp] => NADP + hexadecanoyl-acp  (cytosol)
   Genes: SGB_006__k141_14574_10 or SGB_006__k141_26827_2 or SGB_006__k141_30010_7 or SGB_006__k141_45418_13 or SGB_006__k141_46508_5
   KEGG R04970; MetaNetX MNXR109259

17. (3R)-3-Hydroxybutanoyl-[acyl-carrier-protein] hydro-lyase (rxn05334_c0), EC 2.3.1.85, 2.3.1.86
   (R)-3-Hydroxyoctanoyl-[acyl-carrier protein] => H2O + (2E)-Octenoyl-[acp]  (cytosol)
   Genes: SGB_006__k141_14574_10 or SGB_006__k141_26827_2 or SGB_006__k141_27592_3 or SGB_006__k141_30010_7 or SGB_006__k141_45418_13 or SGB_006__k141_45597_4 or SGB_006__k141_46508_5 or SGB_006__k141_5325_1
   KEGG R04537; MetaNetX MNXR94888

18. Octanoyl-[acyl-carrier protein]:malonyl-CoA C-acyltransferase(decarboxylating, oxoacyl- and enoyl-reducing and thioester-hydrolysing) (rxn05352_c0), EC 2.3.1.85, 2.3.1.86
   H+ + NADPH + (2E)-Octenoyl-[acp] => NADP + Octanoyl-ACP  (cytosol)
   Genes: SGB_006__k141_14574_10 or SGB_006__k141_26827_2 or SGB_006__k141_30010_7 or SGB_006__k141_45418_13 or SGB_006__k141_46508_5
   KEGG R04959; MetaNetX MNXR109250

19. Octanoyl-[acyl-carrier protein]:malonyl-[acyl-carrier-protein] C-acyltransferase (decarboxylating) (rxn05343_c0), EC 2.3.1.179, 2.3.1.41
   H+ + Octanoyl-ACP + Malonyl-acyl-carrierprotein- => CO2 + 3-oxodecanoyl-acp + ACP  (cytosol)
   Genes: SGB_006__k141_13347_2 or SGB_006__k141_14574_10 or SGB_006__k141_26827_2 or SGB_006__k141_29131_1 or SGB_006__k141_30010_7 or SGB_006__k141_38698_2 or SGB_006__k141_39904_1 or SGB_006__k141_45418_13 or SGB_006__k141_46508_5 or SGB_006__k141_48981_3
   KEGG R04960; MetaNetX MNXR109251

20. (3R)-3-Hydroxydecanoyl-[acyl-carrier-protein]:NADP+ oxidoreductase (rxn05338_c0), EC 2.3.1.85, 2.3.1.86
   H+ + NADPH + 3-oxodecanoyl-acp => NADP + (R)-3-Hydroxydecanoyl-[acyl-carrier protein]  (cytosol)
   Genes: SGB_006__k141_14574_10 or SGB_006__k141_26827_2 or SGB_006__k141_29131_2 or SGB_006__k141_30010_7 or SGB_006__k141_45418_13 or SGB_006__k141_46508_5 or SGB_006__k141_48981_1
   KEGG R04534; MetaNetX MNXR94941

21. (3R)-3-Hydroxybutanoyl-[acyl-carrier-protein] hydro-lyase (rxn05333_c0), EC 2.3.1.85, 2.3.1.86
   (R)-3-Hydroxydecanoyl-[acyl-carrier protein] <=> H2O + (2E)-Decenoyl-[acp]  (cytosol)
   Genes: SGB_006__k141_14574_10 or SGB_006__k141_26827_2 or SGB_006__k141_27592_3 or SGB_006__k141_30010_7 or SGB_006__k141_45418_13 or SGB_006__k141_45597_4 or SGB_006__k141_46508_5 or SGB_006__k141_5325_1
   KEGG R04535; MetaNetX MNXR94876

22. Decanoyl-[acyl-carrier protein]:malonyl-CoA C-acyltransferase(decarboxylating, oxoacyl- and enoyl-reducing and thioester-hydrolysing) (rxn05356_c0), EC 2.3.1.85, 2.3.1.86
   H+ + NADPH + (2E)-Decenoyl-[acp] => NADP + Decanoyl-ACP  (cytosol)
   Genes: SGB_006__k141_14574_10 or SGB_006__k141_26827_2 or SGB_006__k141_30010_7 or SGB_006__k141_45418_13 or SGB_006__k141_46508_5
   KEGG R04962; MetaNetX MNXR109253

23. Decanoyl-[acyl-carrier protein]:malonyl-[acyl-carrier-protein] C-acyltransferase (decarboxylating) (rxn05348_c0), EC 2.3.1.179, 2.3.1.41
   H+ + Decanoyl-ACP + Malonyl-acyl-carrierprotein- => CO2 + 3-oxododecanoyl-acp + ACP  (cytosol)
   Genes: SGB_006__k141_13347_2 or SGB_006__k141_14574_10 or SGB_006__k141_26827_2 or SGB_006__k141_29131_1 or SGB_006__k141_30010_7 or SGB_006__k141_38698_2 or SGB_006__k141_39904_1 or SGB_006__k141_45418_13 or SGB_006__k141_46508_5 or SGB_006__k141_48981_3
   KEGG R04963; MetaNetX MNXR109254

24. (3R)-3-Hydroxydodecanoyl-[acyl-carrier-protein]:NADP+ oxidoreductase (rxn05340_c0), EC 2.3.1.85, 2.3.1.86
   NADP + D-3-Hydroxydodecanoyl-[acp] <=> H+ + NADPH + 3-oxododecanoyl-acp  (cytosol)
   Genes: SGB_006__k141_14574_10 or SGB_006__k141_26827_2 or SGB_006__k141_29131_2 or SGB_006__k141_30010_7 or SGB_006__k141_45418_13 or SGB_006__k141_46508_5 or SGB_006__k141_48981_1
   KEGG R04964; MetaNetX MNXR94942

25. fatty-acyl-ACP hydrolase (rxn08433_c0), EC 3.1.2.14
   H2O + Decanoyl-ACP => H+ + ACP + Decanoate  (cytosol)
   KEGG R08158; MetaNetX MNXR111735

26. fatty-acid--CoA ligase (decanoate), peroxisomal (rxn09453_c0), EC 6.2.1.2, 6.2.1.3
   ATP + CoA + Decanoate => PPi + H+ + AMP + Decanoyl-CoA  (cytosol)
   Genes: SGB_006__k141_14574_10 or SGB_006__k141_26827_2 or SGB_006__k141_30010_7 or SGB_006__k141_45418_13 or SGB_006__k141_46508_5
   MetaNetX MNXR118203

27. fatty-acyl-ACP hydrolase (rxn08438_c0), EC 3.1.2.14
   H2O + Octanoyl-ACP => H+ + ACP + octanoate  (cytosol)
   KEGG R08157; MetaNetX MNXR111734

28. octanoyl-CoA ligase (rxn09444_c0), EC 6.2.1.2, 6.2.1.3
   ATP + CoA + octanoate => PPi + H+ + AMP + Octanoyl-CoA  (cytosol)
   Genes: SGB_006__k141_14574_10 or SGB_006__k141_26827_2 or SGB_006__k141_30010_7 or SGB_006__k141_45418_13 or SGB_006__k141_46508_5
   MetaNetX MNXR99205

29. (3R)-3-Hydroxypalmitoyl-[acyl-carrier-protein] hydro-lyase (rxn05335_c0), EC 2.3.1.85, 2.3.1.86
   HMA <=> H2O + (2E)-Tetradecenoyl-[acp]  (cytosol)
   Genes: SGB_006__k141_14574_10 or SGB_006__k141_26827_2 or SGB_006__k141_27592_3 or SGB_006__k141_30010_7 or SGB_006__k141_45418_13 or SGB_006__k141_45597_4 or SGB_006__k141_46508_5 or SGB_006__k141_5325_1
   KEGG R04568; MetaNetX MNXR94879

30. Tetradecanoyl-[acyl-carrier protein]:malonyl-CoA C-acyltransferase(decarboxylating, oxoacyl- and enoyl-reducing and thioester-hydrolysing) (rxn05351_c0), EC 2.3.1.85, 2.3.1.86
   H+ + NADPH + (2E)-Tetradecenoyl-[acp] => NADP + Myristoyl-ACP  (cytosol)
   Genes: SGB_006__k141_14574_10 or SGB_006__k141_26827_2 or SGB_006__k141_30010_7 or SGB_006__k141_45418_13 or SGB_006__k141_46508_5
   KEGG R04967; MetaNetX MNXR109256

31. Tetradecanoyl-[acyl-carrier protein]:malonyl-[acyl-carrier-protein] C-acyltransferase (decarboxylating) (rxn05344_c0), EC 2.3.1.179, 2.3.1.41
   H+ + Myristoyl-ACP + Malonyl-acyl-carrierprotein- => CO2 + 3-oxohexadecanoyl-acp + ACP  (cytosol)
   Genes: SGB_006__k141_13347_2 or SGB_006__k141_14574_10 or SGB_006__k141_26827_2 or SGB_006__k141_29131_1 or SGB_006__k141_30010_7 or SGB_006__k141_38698_2 or SGB_006__k141_39904_1 or SGB_006__k141_45418_13 or SGB_006__k141_46508_5 or SGB_006__k141_48981_3
   KEGG R04968; MetaNetX MNXR109257

32. (3R)-3-Hydroxypalmitoyl-[acyl-carrier-protein]:NADP+ oxidoreductase (rxn05336_c0), EC 2.3.1.85, 2.3.1.86
   NADP + R-3-hydroxypalmitoyl-acyl-carrierprotein- <=> H+ + NADPH + 3-oxohexadecanoyl-acp  (cytosol)
   Genes: SGB_006__k141_14574_10 or SGB_006__k141_26827_2 or SGB_006__k141_29131_2 or SGB_006__k141_30010_7 or SGB_006__k141_45418_13 or SGB_006__k141_46508_5 or SGB_006__k141_48981_1
   KEGG R04543; MetaNetX MNXR94946

33. fatty-acyl-ACP hydrolase (rxn08434_c0), EC 3.1.2.14
   H2O + Myristoyl-ACP => H+ + ACP + Myristic acid  (cytosol)
   KEGG R08159; MetaNetX MNXR111736

34. acyl-coenzyme A ligase (rxn05736_c0), EC 6.2.1.2, 6.2.1.3
   ATP + CoA + Myristic acid => PPi + H+ + AMP + Myristoyl-CoA  (cytosol)
   Genes: SGB_006__k141_14574_10 or SGB_006__k141_26827_2 or SGB_006__k141_30010_7 or SGB_006__k141_45418_13 or SGB_006__k141_46508_5

35. (3R)-3-Hydroxyhexanoyl-[acyl-carrier-protein]:NADP+ oxidoreductase (rxn05337_c0), EC 2.3.1.85, 2.3.1.86
   NADP + D-3-Hydroxyhexanoyl-[acp] <=> H+ + NADPH + 3-Oxohexanoyl-[acp]  (cytosol)
   Genes: SGB_006__k141_14574_10 or SGB_006__k141_26827_2 or SGB_006__k141_29131_2 or SGB_006__k141_30010_7 or SGB_006__k141_45418_13 or SGB_006__k141_46508_5 or SGB_006__k141_48981_1
   KEGG R04953; MetaNetX MNXR94952

36. (3R)-3-Hydroxybutanoyl-[acyl-carrier protein]:NADP+ oxidoreductase (rxn05339_c0), EC 2.3.1.85, 2.3.1.86
   NADP + (R)-3-Hydroxybutanoyl-[acyl-carrier protein] <=> H+ + NADPH + Acetoacetyl-ACP  (cytosol)
   Genes: SGB_006__k141_14574_10 or SGB_006__k141_26827_2 or SGB_006__k141_29131_2 or SGB_006__k141_30010_7 or SGB_006__k141_45418_13 or SGB_006__k141_46508_5 or SGB_006__k141_48981_1
   KEGG R04533; MetaNetX MNXR94951

37. (3R)-3-Hydroxytetradecanoyl-[acyl-carrier-protein]:NADP+ oxidoreductase (rxn05342_c0), EC 2.3.1.85, 2.3.1.86
   NADP + HMA <=> H+ + NADPH + 3-oxotetradecanoyl-acp  (cytosol)
   Genes: SGB_006__k141_14574_10 or SGB_006__k141_26827_2 or SGB_006__k141_29131_2 or SGB_006__k141_30010_7 or SGB_006__k141_45418_13 or SGB_006__k141_46508_5 or SGB_006__k141_48981_1
   KEGG R04566; MetaNetX MNXR94944

38. butyryl-[acyl-carrier protein]:malonyl-[acyl-carrier-protein] C-acyltransferase (decarboxylating) (rxn05346_c0), EC 2.3.1.179, 2.3.1.41
   H+ + Butyryl-ACP + Malonyl-acyl-carrierprotein- => CO2 + 3-Oxohexanoyl-[acp] + ACP  (cytosol)
   Genes: SGB_006__k141_13347_2 or SGB_006__k141_14574_10 or SGB_006__k141_26827_2 or SGB_006__k141_29131_1 or SGB_006__k141_30010_7 or SGB_006__k141_38698_2 or SGB_006__k141_39904_1 or SGB_006__k141_45418_13 or SGB_006__k141_46508_5 or SGB_006__k141_48981_3
   KEGG R04952; MetaNetX MNXR109245

39. Acyl-[acyl-carrier-protein]:malonyl-[acyl-carrier-protein] C-acyltransferase (decarboxylating) (rxn05347_c0), EC 2.3.1.179, 2.3.1.41
   H+ + Malonyl-acyl-carrierprotein- + Acetyl-ACP => CO2 + Acetoacetyl-ACP + ACP  (cytosol)
   Genes: SGB_006__k141_13347_2 or SGB_006__k141_14574_10 or SGB_006__k141_26827_2 or SGB_006__k141_29131_1 or SGB_006__k141_30010_7 or SGB_006__k141_38698_2 or SGB_006__k141_39904_1 or SGB_006__k141_45418_13 or SGB_006__k141_46508_5 or SGB_006__k141_48981_3
   KEGG R04355; MetaNetX MNXR100912

40. Dodecanoyl-[acyl-carrier protein]: malonyl-CoA C-acyltransferase(decarboxylating, oxoacyl- and enoyl-reducing and thioester-hydrolysing) (rxn05355_c0), EC 2.3.1.85, 2.3.1.86
   H+ + NADPH + (2E)-Dodecenoyl-[acp] => NADP + Dodecanoyl-ACP  (cytosol)
   Genes: SGB_006__k141_14574_10 or SGB_006__k141_26827_2 or SGB_006__k141_30010_7 or SGB_006__k141_45418_13 or SGB_006__k141_46508_5
   KEGG R04725; MetaNetX MNXR109081

41. dodecanoyl-[acyl-carrier-protein]:malonyl-[acyl-carrier-protein] C-acyltransferase (decarboxylating) (rxn05345_c0), EC 2.3.1.179, 2.3.1.41
   H+ + Dodecanoyl-ACP + Malonyl-acyl-carrierprotein- => CO2 + 3-oxotetradecanoyl-acp + ACP  (cytosol)
   Genes: SGB_006__k141_13347_2 or SGB_006__k141_14574_10 or SGB_006__k141_26827_2 or SGB_006__k141_29131_1 or SGB_006__k141_30010_7 or SGB_006__k141_38698_2 or SGB_006__k141_39904_1 or SGB_006__k141_45418_13 or SGB_006__k141_46508_5 or SGB_006__k141_48981_3
   KEGG R04726; MetaNetX MNXR109082

42. Dodecanoyl-[acyl-carrier-protein] hydrolase (rxn06556_c0), EC 3.1.2.21
   H2O + Dodecanoyl-ACP => H+ + ACP + ddca  (cytosol)
   Genes: SGB_006__k141_6184_4 or SGB_006__k141_8235_1
   KEGG R04014; MetaNetX MNXR108591

43. acyl-coenzyme A ligase (rxn09452_c0), EC 6.2.1.2, 6.2.1.3
   ATP + CoA + ddca => PPi + H+ + AMP + Lauroyl-CoA  (cytosol)
   Genes: SGB_006__k141_14574_10 or SGB_006__k141_26827_2 or SGB_006__k141_30010_7 or SGB_006__k141_45418_13 or SGB_006__k141_46508_5
   MetaNetX MNXR120051

44. 4-methyl-3-oxo-hexanoyl-ACP:NADP+ oxidoreductase (rxn05360_c0), EC 1.1.1.100
   H+ + NADPH + 4-methyl-3-oxo-hexanoyl-ACP <=> NADP + 4-methyl-3-hydroxy-hexanoyl-ACP  (cytosol)
   Genes: SGB_006__k141_29131_2 or SGB_006__k141_48981_1

45. 6-methyl-3-oxo-octanoyl-ACP:NADP+ oxidoreductase (rxn05364_c0), EC 1.1.1.100
   H+ + NADPH + 6-methyl-3-oxo-octanoyl-ACP <=> NADP + 6-methyl-3-hydroxy-octanoyl-ACP  (cytosol)
   Genes: SGB_006__k141_29131_2 or SGB_006__k141_48981_1

46. 8-methyl-3-oxo-decanoyl-ACP:NADP+ oxidoreductase (rxn05368_c0), EC 1.1.1.100
   H+ + NADPH + 8-methyl-3-oxo-decanoyl-ACP <=> NADP + 8-methyl-3-hydroxy-decanoyl-ACP  (cytosol)
   Genes: SGB_006__k141_29131_2 or SGB_006__k141_48981_1

47. 10-methyl-3-oxo-dodecanoyl-ACP:NADP+ oxidoreductase (rxn05372_c0), EC 1.1.1.100
   H+ + NADPH + 10-methyl-3-oxo-dodecanoyl-ACP <=> NADP + 10-methyl-3-hydroxy-dodecanoyl-ACP  (cytosol)
   Genes: SGB_006__k141_29131_2 or SGB_006__k141_48981_1

48. 12-methyl-3-oxo-tetra-decanoyl-ACP:NADP+ oxidoreductase (rxn05376_c0), EC 1.1.1.100
   H+ + NADPH + 12-methyl-3-oxo-tetra-decanoyl-ACP <=> NADP + 12-methyl-3-hydroxy-tetra-decanoyl-ACP  (cytosol)
   Genes: SGB_006__k141_29131_2 or SGB_006__k141_48981_1

49. 14-methyl-3-oxo-hexa-decanoyl-ACP:NADP+ oxidoreductase (rxn05380_c0), EC 1.1.1.100
   H+ + NADPH + 14-methyl-3-oxo-hexa-decanoyl-ACP <=> NADP + 14-methyl-3-hydroxy-hexa-decanoyl-ACP  (cytosol)
   Genes: SGB_006__k141_29131_2 or SGB_006__k141_48981_1

50. 5-methyl-3-oxo-hexanoyl-ACP:NADP+ oxidoreductase (rxn05385_c0), EC 1.1.1.100
   H+ + NADPH + 5-methyl-3-oxo-hexanoyl-ACP <=> NADP + 5-methyl-3-hydroxy-hexanoyl-ACP  (cytosol)
   Genes: SGB_006__k141_29131_2 or SGB_006__k141_48981_1

51. 7-methyl-3-oxo-octanoyl-ACP:NADP+ oxidoreductase (rxn05389_c0), EC 1.1.1.100
   H+ + NADPH + 7-methyl-3-oxo-octanoyl-ACP <=> NADP + 7-methyl-3-hydroxy-octanoyl-ACP  (cytosol)
   Genes: SGB_006__k141_29131_2 or SGB_006__k141_48981_1

52. 9-methyl-3-oxo-decanoyl-ACP:NADP+ oxidoreductase (rxn05393_c0), EC 1.1.1.100
   H+ + NADPH + 9-methyl-3-oxo-decanoyl-ACP <=> NADP + 9-methyl-3-hydroxy-decanoyl-ACP  (cytosol)
   Genes: SGB_006__k141_29131_2 or SGB_006__k141_48981_1

53. 11-methyl-3-oxo-dodecanoyl-ACP:NADP+ oxidoreductase (rxn05397_c0), EC 1.1.1.100
   H+ + NADPH + 11-methyl-3-oxo-dodecanoyl-ACP <=> NADP + 11-methyl-3-hydroxy-dodecanoyl-ACP  (cytosol)
   Genes: SGB_006__k141_29131_2 or SGB_006__k141_48981_1

54. 13-methyl-3-oxo-tetra-decanoyl-ACP:NADP+ oxidoreductase (rxn05401_c0), EC 1.1.1.100
   H+ + NADPH + 13-methyl-3-oxo-tetra-decanoyl-ACP <=> NADP + 13-methyl-3-hydroxy-tetra-decanoyl-ACP  (cytosol)
   Genes: SGB_006__k141_29131_2 or SGB_006__k141_48981_1

55. 15-methyl-3-oxo-hexa-decanoyl-ACP:NADP+ oxidoreductase (rxn05405_c0), EC 1.1.1.100
   H+ + NADPH + 15-methyl-3-oxo-hexa-decanoyl-ACP <=> NADP + 15-methyl-3-hydroxy-hexa-decanoyl-ACP  (cytosol)
   Genes: SGB_006__k141_29131_2 or SGB_006__k141_48981_1

56. 4-methyl-3-oxo-pentanoyl-ACP:NADP+ oxidoreductase (rxn05410_c0), EC 1.1.1.100
   H+ + NADPH + 4-methyl-3-oxo-pentanoyl-ACP <=> NADP + 4-methyl-3-hydroxy-pentanoyl-ACP  (cytosol)
   Genes: SGB_006__k141_29131_2 or SGB_006__k141_48981_1

57. 6-methyl-3-oxo-heptanoyl-ACP:NADP+ oxidoreductase (rxn05414_c0), EC 1.1.1.100
   H+ + NADPH + 6-methyl-3-oxo-heptanoyl-ACP <=> NADP + 6-methyl-3-hydroxy-heptanoyl-ACP  (cytosol)
   Genes: SGB_006__k141_29131_2 or SGB_006__k141_48981_1

58. 8-methyl-3-oxo-nonanoyl-ACP:NADP+ oxidoreductase (rxn05418_c0), EC 1.1.1.100
   H+ + NADPH + 8-methyl-3-oxo-nonanoyl-ACP <=> NADP + 8-methyl-3-hydroxy-nonanoyl-ACP  (cytosol)
   Genes: SGB_006__k141_29131_2 or SGB_006__k141_48981_1

59. 10-methyl-3-oxo-undecanoyl-ACP:NADP+ oxidoreductase (rxn05422_c0), EC 1.1.1.100
   H+ + NADPH + 10-methyl-3-oxo-undecanoyl-ACP <=> NADP + 10-methyl-3-hydroxy-undecanoyl-ACP  (cytosol)
   Genes: SGB_006__k141_29131_2 or SGB_006__k141_48981_1

60. 12-methyl-3-oxo-tridecanoyl-ACP:NADP+ oxidoreductase (rxn05426_c0), EC 1.1.1.100
   H+ + NADPH + 12-methyl-3-oxo-tridecanoyl-ACP <=> NADP + 12-methyl-3-hydroxy-tridecanoyl-ACP  (cytosol)
   Genes: SGB_006__k141_29131_2 or SGB_006__k141_48981_1

61. 14-methyl-3-oxo-pentadecanoyl-ACP:NADP+ oxidoreductase (rxn05430_c0), EC 1.1.1.100
   H+ + NADPH + 14-methyl-3-oxo-pentadecanoyl-ACP <=> NADP + 14-methyl-3-hydroxy-pentadecanoyl-ACP  (cytosol)
   Genes: SGB_006__k141_29131_2 or SGB_006__k141_48981_1

62. 3-Hydroxyoctodecanoyl-ACP:NADP+ oxidoreductase (rxn05461_c0), EC 1.1.1.100
   H+ + NADPH + 3-Oxooctodecanoyl-ACP <=> NADP + 3-Hydroxyoctodecanoyl-ACP  (cytosol)
   Genes: SGB_006__k141_29131_2 or SGB_006__k141_48981_1

63. (3R)-3-Hydroxypalmitoyl-[acyl-carrier protein] hydro-lyase (rxn06698_c0), EC 4.2.1.59
   R-3-hydroxypalmitoyl-acyl-carrierprotein- <=> H2O + 2-Hexadecenoyl-[acyl-carrier protein]  (cytosol)
   Genes: SGB_006__k141_27592_3 or SGB_006__k141_45597_4 or SGB_006__k141_5325_1

64. 3-oxoacyl-[acyl-carrier-protein] synthase (n-C12:1) (rxn07997_c0), EC 2.3.1.179, 2.3.1.41
   H+ + Malonyl-acyl-carrierprotein- + cis-dec-3-enoyl-[acyl-carrier protein] => CO2 + ACP + 3-oxo-cis-dodec-5-enoyl-[acyl-carrier protein]  (cytosol)
   Genes: SGB_006__k141_29131_1 or SGB_006__k141_39904_1 or SGB_006__k141_48981_3

65. 3-oxoacyl-[acyl-carrier-protein] reductase (n-C12:1) (rxn07987_c0), EC 1.1.1.100
   H+ + NADPH + 3-oxo-cis-dodec-5-enoyl-[acyl-carrier protein] <=> NADP + (R)-3-hydroxy-cis-dodec-5-enoyl-[acyl-carrier protein]  (cytosol)
   Genes: SGB_006__k141_29131_2 or SGB_006__k141_48981_1

66. 3-hydroxyacyl-[acyl-carrier-protein] dehydratase (n-C12:1) (rxn07976_c0), EC 4.2.1.59
   (R)-3-hydroxy-cis-dodec-5-enoyl-[acyl-carrier protein] => H2O + trans-3-cis-5-dodecenoyl-[acyl-carrier protein]  (cytosol)
   Genes: SGB_006__k141_27592_3 or SGB_006__k141_45597_4 or SGB_006__k141_5325_1

67. 3-oxoacyl-[acyl-carrier-protein] synthase (n-C14:1) (rxn07998_c0), EC 2.3.1.179, 2.3.1.41
   H+ + Malonyl-acyl-carrierprotein- + cis-dodec-5-enoyl-[acyl-carrier protein] => CO2 + ACP + 3-oxo-cis-myristol-7-eoyl-[acyl-carrier protein]  (cytosol)
   Genes: SGB_006__k141_29131_1 or SGB_006__k141_39904_1 or SGB_006__k141_48981_3

68. 3-oxoacyl-[acyl-carrier-protein] reductase (n-C14:1) (rxn07989_c0), EC 1.1.1.100
   H+ + NADPH + 3-oxo-cis-myristol-7-eoyl-[acyl-carrier protein] <=> NADP + (R)-3-hydroxy-cis-myristol-7-eoyl-[acyl-carrier protein]  (cytosol)
   Genes: SGB_006__k141_29131_2 or SGB_006__k141_48981_1

69. 3-hydroxyacyl-[acyl-carrier-protein] dehydratase (n-C14:1) (rxn07977_c0), EC 4.2.1.59
   (R)-3-hydroxy-cis-myristol-7-eoyl-[acyl-carrier protein] => H2O + trans-3-cis-7-myristoleoyl-[acyl-carrier protein]  (cytosol)
   Genes: SGB_006__k141_27592_3 or SGB_006__k141_45597_4 or SGB_006__k141_5325_1

70. 3-oxoacyl-[acyl-carrier-protein] synthase (n-C16:1) (rxn08000_c0), EC 2.3.1.179, 2.3.1.41
   H+ + Malonyl-acyl-carrierprotein- + Tetradecenoyl-ACP => CO2 + ACP + 3-oxo-cis-palm-9-eoyl-[acyl-carrier protein]  (cytosol)
   Genes: SGB_006__k141_29131_1 or SGB_006__k141_39904_1 or SGB_006__k141_48981_3

71. 3-oxoacyl-[acyl-carrier-protein] reductase (n-C16:1) (rxn07991_c0), EC 1.1.1.100
   H+ + NADPH + 3-oxo-cis-palm-9-eoyl-[acyl-carrier protein] <=> NADP + (R)-3-hydroxy-cis-palm-9-eoyl-[acyl-carrier protein]  (cytosol)
   Genes: SGB_006__k141_29131_2 or SGB_006__k141_48981_1

72. 3-hydroxyacyl-[acyl-carrier-protein] dehydratase (n-C16:1) (rxn07978_c0), EC 4.2.1.59
   (R)-3-hydroxy-cis-palm-9-eoyl-[acyl-carrier protein] => H2O + trans-3-cis-9-palmitoleoyl-[acyl-carrier protein]  (cytosol)
   Genes: SGB_006__k141_27592_3 or SGB_006__k141_45597_4 or SGB_006__k141_5325_1

73. 3-oxoacyl-[acyl-carrier-protein] synthase (n-C18:0) (rxn08001_c0), EC 2.3.1.179, 2.3.1.41
   H+ + Malonyl-acyl-carrierprotein- + Palmitoyl-ACP => CO2 + ACP + 3-Oxooctadecanoyl-[acyl-carrier protein]  (cytosol)
   Genes: SGB_006__k141_29131_1 or SGB_006__k141_39904_1 or SGB_006__k141_48981_3

74. 3-oxoacyl-[acyl-carrier-protein] reductase (n-C18:0) (rxn07992_c0), EC 1.1.1.100
   H+ + NADPH + 3-Oxooctadecanoyl-[acyl-carrier protein] <=> NADP + R-3-Hydroxyoctadecanoyl-acyl-carrierprotein-  (cytosol)
   Genes: SGB_006__k141_29131_2 or SGB_006__k141_48981_1

75. 3-hydroxyacyl-[acyl-carrier-protein] dehydratase (n-C18:0) (rxn07979_c0), EC 4.2.1.59
   R-3-Hydroxyoctadecanoyl-acyl-carrierprotein- => H2O + trans-octadec-2-enoyl-[acyl-carrier protein]  (cytosol)
   Genes: SGB_006__k141_27592_3 or SGB_006__k141_45597_4 or SGB_006__k141_5325_1
   KEGG R07764; MetaNetX MNXR94883

76. 3-oxoacyl-[acyl-carrier-protein] synthase (n-C18:1) (rxn08002_c0), EC 2.3.1.179, 2.3.1.41
   H+ + Malonyl-acyl-carrierprotein- + Hexadecenoyl-ACP => CO2 + ACP + 3-oxo-cis-vacc-11-enoyl-[acyl-carrier protein]  (cytosol)
   Genes: SGB_006__k141_29131_1 or SGB_006__k141_39904_1 or SGB_006__k141_48981_3

77. 3-oxoacyl-[acyl-carrier-protein] reductase (n-C18:1) (rxn07993_c0), EC 1.1.1.100
   H+ + NADPH + 3-oxo-cis-vacc-11-enoyl-[acyl-carrier protein] <=> NADP + (R)-3-hydroxy-cis-vacc-11-enoyl-[acyl-carrier protein]  (cytosol)
   Genes: SGB_006__k141_29131_2 or SGB_006__k141_48981_1

78. 3-hydroxyacyl-[acyl-carrier-protein] dehydratase (n-C18:1) (rxn07980_c0), EC 4.2.1.59
   (R)-3-hydroxy-cis-vacc-11-enoyl-[acyl-carrier protein] => H2O + trans-3-cis-11-vacceoyl-[acyl-carrier protein]  (cytosol)
   Genes: SGB_006__k141_27592_3 or SGB_006__k141_45597_4 or SGB_006__k141_5325_1

79. fatty-acid-CoA ligase (decanoate transport via vectoral Co-A coupling) (rxn08448_c0), EC 6.2.1.2, 6.2.1.3
   ATP [cytosol] + CoA [cytosol] + H+ [extracellular space] + Decanoate [extracellular space] => PPi [cytosol] + 2 H+ [cytosol] + AMP [cytosol] + Decanoyl-CoA [cytosol]
   Genes: SGB_006__k141_14574_10 or SGB_006__k141_26827_2 or SGB_006__k141_30010_7 or SGB_006__k141_45418_13 or SGB_006__k141_46508_5

80. fatty-acid-CoA ligase (dodecanoate transport via vectoral Co-A coupling) (rxn08449_c0), EC 6.2.1.2, 6.2.1.3
   ATP [cytosol] + CoA [cytosol] + H+ [extracellular space] + ddca [extracellular space] => PPi [cytosol] + 2 H+ [cytosol] + AMP [cytosol] + Lauroyl-CoA [cytosol]
   Genes: SGB_006__k141_14574_10 or SGB_006__k141_26827_2 or SGB_006__k141_30010_7 or SGB_006__k141_45418_13 or SGB_006__k141_46508_5

81. fatty-acid-CoA ligase (tetradecanoate transport via vectoral Co-A coupling) (rxn08450_c0), EC 6.2.1.2, 6.2.1.3
   ATP [cytosol] + CoA [cytosol] + H+ [extracellular space] + Myristic acid [extracellular space] => PPi [cytosol] + 2 H+ [cytosol] + AMP [cytosol] + Myristoyl-CoA [cytosol]
   Genes: SGB_006__k141_14574_10 or SGB_006__k141_26827_2 or SGB_006__k141_30010_7 or SGB_006__k141_45418_13 or SGB_006__k141_46508_5

82. fatty-acid-CoA ligase (tetradecenoate transport via vectoral Co-A coupling) (rxn08451_c0), EC 6.2.1.2, 6.2.1.3
   ATP [cytosol] + CoA [cytosol] + H+ [extracellular space] + tetradecenoate [extracellular space] => PPi [cytosol] + H+ [cytosol] + AMP [cytosol] + Tetradecenoyl-CoA [cytosol]
   Genes: SGB_006__k141_14574_10 or SGB_006__k141_26827_2 or SGB_006__k141_30010_7 or SGB_006__k141_45418_13 or SGB_006__k141_46508_5

83. fatty-acid-CoA ligase (hexadecanoate transport via vectoral Co-A coupling) (rxn08452_c0), EC 6.2.1.2, 6.2.1.3
   ATP [cytosol] + CoA [cytosol] + H+ [extracellular space] + Palmitate [extracellular space] => PPi [cytosol] + 2 H+ [cytosol] + AMP [cytosol] + Palmitoyl-CoA [cytosol]
   Genes: SGB_006__k141_14574_10 or SGB_006__k141_26827_2 or SGB_006__k141_30010_7 or SGB_006__k141_45418_13 or SGB_006__k141_46508_5

84. fatty-acid-CoA ligase (hexadecenoate transport via vectoral Co-A coupling) (rxn08453_c0), EC 6.2.1.2, 6.2.1.3
   ATP [cytosol] + CoA [cytosol] + H+ [extracellular space] + hexadecenoate [extracellular space] => PPi [cytosol] + H+ [cytosol] + AMP [cytosol] + Hexadecenoyl-CoA [cytosol]
   Genes: SGB_006__k141_14574_10 or SGB_006__k141_26827_2 or SGB_006__k141_30010_7 or SGB_006__k141_45418_13 or SGB_006__k141_46508_5

85. fatty-acid-CoA ligase (octadecanoate transport via vectoral Co-A coupling) (rxn08454_c0), EC 6.2.1.2, 6.2.1.3
   ATP [cytosol] + CoA [cytosol] + H+ [extracellular space] + ocdca [extracellular space] => PPi [cytosol] + 2 H+ [cytosol] + AMP [cytosol] + strcoa [cytosol]
   Genes: SGB_006__k141_14574_10 or SGB_006__k141_26827_2 or SGB_006__k141_30010_7 or SGB_006__k141_45418_13 or SGB_006__k141_46508_5

86. fatty-acid-CoA ligase (octadecenoate transport via vectoral Co-A coupling) (rxn08455_c0), EC 6.2.1.2, 6.2.1.3
   ATP [cytosol] + CoA [cytosol] + H+ [extracellular space] + octadecenoate [extracellular space] => PPi [cytosol] + H+ [cytosol] + AMP [cytosol] + Octadecenoyl-CoA [cytosol]
   Genes: SGB_006__k141_14574_10 or SGB_006__k141_26827_2 or SGB_006__k141_30010_7 or SGB_006__k141_45418_13 or SGB_006__k141_46508_5

87. fatty-acid-CoA ligase (hexanoate transport via vectoral Co-A coupling) (rxn08456_c0), EC 6.2.1.2, 6.2.1.3
   ATP [cytosol] + CoA [cytosol] + H+ [extracellular space] + Hexanoate [extracellular space] => PPi [cytosol] + 2 H+ [cytosol] + AMP [cytosol] + Hexanoyl-CoA [cytosol]
   Genes: SGB_006__k141_14574_10 or SGB_006__k141_26827_2 or SGB_006__k141_30010_7 or SGB_006__k141_45418_13 or SGB_006__k141_46508_5

88. fatty-acid-CoA ligase (octanoate transport via vectoral Co-A coupling) (rxn08457_c0), EC 6.2.1.2, 6.2.1.3
   ATP [cytosol] + CoA [cytosol] + H+ [extracellular space] + octanoate [extracellular space] => PPi [cytosol] + 2 H+ [cytosol] + AMP [cytosol] + Octanoyl-CoA [cytosol]
   Genes: SGB_006__k141_14574_10 or SGB_006__k141_26827_2 or SGB_006__k141_30010_7 or SGB_006__k141_45418_13 or SGB_006__k141_46508_5

89. fatty-acid--CoA ligase (octadecynoate) (rxn09447_c0), EC 6.2.1.2, 6.2.1.3
   ATP + CoA + octadecynoate => PPi + AMP + Octadecynoyl-CoA  (cytosol)
   Genes: SGB_006__k141_14574_10 or SGB_006__k141_26827_2 or SGB_006__k141_30010_7 or SGB_006__k141_45418_13 or SGB_006__k141_46508_5

90. fatty-acyl-ACP hydrolase (rxn09456_c0), EC 3.1.2.14
   H2O + Octadecanoyl-ACP => H+ + ACP + ocdca  (cytosol)

91. acyl-coenzyme A ligase (rxn09449_c0), EC 6.2.1.2, 6.2.1.3
   ATP + CoA + ocdca => PPi + H+ + AMP + strcoa  (cytosol)
   Genes: SGB_006__k141_14574_10 or SGB_006__k141_26827_2 or SGB_006__k141_30010_7 or SGB_006__k141_45418_13 or SGB_006__k141_46508_5
   MetaNetX MNXR99164

92. fatty-acid--CoA ligase (Iso-C16:1) (rxn10019_c0), EC 6.2.1.2, 6.2.1.3
   ATP + CoA + Fatty acid (Iso-C16:1) <=> PPi + H+ + AMP + Iso-C16:1 CoA  (cytosol)
   Genes: SGB_006__k141_14574_10 or SGB_006__k141_26827_2 or SGB_006__k141_30010_7 or SGB_006__k141_45418_13 or SGB_006__k141_46508_5

93. fatty-acid--CoA ligase (anteiso-C17:1) (rxn10020_c0), EC 6.2.1.2, 6.2.1.3
   ATP + CoA + Fatty acid (Anteiso-C17:1) <=> PPi + H+ + AMP + Anteiso-C17:1 CoA  (cytosol)
   Genes: SGB_006__k141_14574_10 or SGB_006__k141_26827_2 or SGB_006__k141_30010_7 or SGB_006__k141_45418_13 or SGB_006__k141_46508_5

94. fatty-acid--CoA ligase (Iso-C17:1) (rxn10021_c0), EC 6.2.1.2, 6.2.1.3
   ATP + CoA + Fatty acid (Iso-C17:1) <=> PPi + H+ + AMP + Iso-C17:1 CoA  (cytosol)
   Genes: SGB_006__k141_14574_10 or SGB_006__k141_26827_2 or SGB_006__k141_30010_7 or SGB_006__k141_45418_13 or SGB_006__k141_46508_5

95. fatty-acid--CoA ligase (Iso-C14:0) (rxn10404_c0), EC 6.2.1.2, 6.2.1.3
   ATP + CoA + fa1 => PPi + AMP + Iso-C14:0 CoA  (cytosol)
   Genes: SGB_006__k141_14574_10 or SGB_006__k141_26827_2 or SGB_006__k141_30010_7 or SGB_006__k141_45418_13 or SGB_006__k141_46508_5

96. fatty-acid--CoA ligase (anteiso-C15:0) (rxn10405_c0), EC 6.2.1.2, 6.2.1.3
   ATP + CoA + fa4 => PPi + AMP + Anteiso-C15:0 CoA  (cytosol)
   Genes: SGB_006__k141_14574_10 or SGB_006__k141_26827_2 or SGB_006__k141_30010_7 or SGB_006__k141_45418_13 or SGB_006__k141_46508_5

97. fatty-acid--CoA ligase (Iso-C15:0) (rxn10406_c0), EC 6.2.1.2, 6.2.1.3
   ATP + CoA + fa3 => PPi + AMP + Iso-C15:0 CoA  (cytosol)
   Genes: SGB_006__k141_14574_10 or SGB_006__k141_26827_2 or SGB_006__k141_30010_7 or SGB_006__k141_45418_13 or SGB_006__k141_46508_5

98. fatty-acid--CoA ligase (Iso-C16:0) (rxn10407_c0), EC 6.2.1.2, 6.2.1.3
   ATP + CoA + fa6 => PPi + AMP + Iso-C16:0 CoA  (cytosol)
   Genes: SGB_006__k141_14574_10 or SGB_006__k141_26827_2 or SGB_006__k141_30010_7 or SGB_006__k141_45418_13 or SGB_006__k141_46508_5

99. fatty-acid--CoA ligase (Iso-C17:0) (rxn10409_c0), EC 6.2.1.2, 6.2.1.3
   ATP + CoA + fa11 => PPi + AMP + Iso-C17:0 CoA  (cytosol)
   Genes: SGB_006__k141_14574_10 or SGB_006__k141_26827_2 or SGB_006__k141_30010_7 or SGB_006__k141_45418_13 or SGB_006__k141_46508_5

100. acyl coa transferase (c18:1(c9)) (rxn12282_c0), EC 6.2.1.2, 6.2.1.3
   ATP + CoA + Oleate => PPi + H+ + AMP + cis-octadec-9-enoyl-coa  (cytosol)
   Genes: SGB_006__k141_14574_10 or SGB_006__k141_26827_2 or SGB_006__k141_30010_7 or SGB_006__k141_45418_13 or SGB_006__k141_46508_5
   MetaNetX MNXR122919

101. b-ketoacyl synthetase (Iso-C14:0) (rxn13667_c0), EC 2.3.1.179, 2.3.1.41
   12 H+ + 8 NADPH + 4 Malonyl-acyl-carrierprotein- + Iso-C6:0 ACP => 4 H2O + 4 CO2 + 8 NADP + 4 ACP + Iso-C14:0 ACP  (cytosol)
   Genes: SGB_006__k141_29131_1 or SGB_006__k141_39904_1 or SGB_006__k141_48981_3

102. b-ketoacyl synthetase (Iso-C15:0) (rxn13668_c0), EC 2.3.1.179, 2.3.1.41
   12 H+ + 8 NADPH + 4 Malonyl-acyl-carrierprotein- + Iso-C7:0 ACP => 4 H2O + 4 CO2 + 8 NADP + 4 ACP + iso-C15:0 ACP  (cytosol)
   Genes: SGB_006__k141_29131_1 or SGB_006__k141_39904_1 or SGB_006__k141_48981_3

103. b-ketoacyl synthetase (C15:0) (rxn13669_c0), EC 2.3.1.179, 2.3.1.41
   15 H+ + 10 NADPH + 5 Malonyl-acyl-carrierprotein- + Fatty Acid (n-C5:0 ACP) => 5 H2O + 5 CO2 + 10 NADP + 5 ACP + pentadecanoyl-ACP (n-C15:0ACP)  (cytosol)
   Genes: SGB_006__k141_29131_1 or SGB_006__k141_39904_1 or SGB_006__k141_48981_3

104. b-ketoacyl synthetase (Iso-C16:0) (rxn13671_c0), EC 2.3.1.179, 2.3.1.41
   15 H+ + 10 NADPH + 5 Malonyl-acyl-carrierprotein- + Iso-C6:0 ACP => 5 H2O + 5 CO2 + 10 NADP + 5 ACP + Iso-C16:0 ACP  (cytosol)
   Genes: SGB_006__k141_29131_1 or SGB_006__k141_39904_1 or SGB_006__k141_48981_3

105. b-ketoacyl synthetase (C17:0) (rxn13673_c0), EC 2.3.1.179, 2.3.1.41
   18 H+ + 12 NADPH + 6 Malonyl-acyl-carrierprotein- + Fatty Acid (n-C5:0 ACP) => 6 H2O + 6 CO2 + 12 NADP + 6 ACP + heptadecanoyl-ACP (n-C17:0ACP)  (cytosol)
   Genes: SGB_006__k141_29131_1 or SGB_006__k141_39904_1 or SGB_006__k141_48981_3

106. RXN-9548 (rxn34724_c0), EC 3.1.2.14
   H2O + Stearoyl-[acyl-carrier protein] => H+ + ACP + ocdca  (cytosol)